Path2Models BMID000000140344: Citrate cycle (TCA cycle)
Organism: Anaplasma phagocytophilum (strain HZ)
23 reactions and 27 genes.
The model assigns no subsystems; reactions are grouped by the KEGG pathway of their KEGG reaction, so a group may be only a fragment of its pathway. Arrows are two-way because the pipeline did not curate directions.

reaction | equation | compartment | EC | gene rule | PMID
MNXR5404_i: oxalosuccinate carboxy-lyase (2-oxoglutarate-forming) | H(+) + oxalatosuccinate(3-) <=> CO(2) + 2-oxoglutarate | intracellular | 1.1.1.41, 1.1.1.42, 4.1.1.- | APH_1166 | -
MNXR59171_i: R00621 | 2 H(+) + 2-oxoglutarate + Thiamine diphosphate <=> CO(2) + 3-Carboxy-1-hydroxypropyl-ThPP | intracellular | 1.2.4.2 | APH_0863 or APH_0065 or APH_0393 or APH_1070 or APH_1198 | -
MNXR59473_i: R03316 | [Dihydrolipoyllysine-residue succinyltransferase] S-succinyldihydrolipoyllysine + Thiamine diphosphate <=> 3-Carboxy-1-hydroxypropyl-ThPP + Enzyme N6-(lipoyl)lysine | intracellular | 1.2.4.2 | APH_0863 or APH_0065 or APH_0393 or APH_1070 or APH_1198 | -
MNXR59470_i: R03270 | H(+) + [Dihydrolipoyllysine-residue acetyltransferase] S-acetyldihydrolipoyllysine + Thiamine diphosphate <=> 2-Hydroxyethyl-ThPP + Enzyme N6-(lipoyl)lysine | intracellular | 1.2.4.1 | APH_0082 or APH_1308 or APH_0065 or APH_0393 or APH_1070 or APH_1257 | -
MNXR59103_i: pyruvate:thiamin diphosphate acetaldehydetransferase (decarboxylating) | H(+) + H(+) + pyruvate + Thiamine diphosphate <=> CO(2) + 2-Hydroxyethyl-ThPP | intracellular | 1.2.4.1, 2.2.1.6, 4.1.1.1 | APH_0082 or APH_1308 or APH_0065 or APH_0393 or APH_1070 or APH_1257 or MetaCyc_GHPM_82_MONOMER or MetaCyc_GHPM_1308_MONOMER | -
MNXR56605_i: pyruvate:ferredoxin 2-oxidoreductase (CoA-acetylating) | H(+) + CO(2) + reduced ferredoxin + acetyl-CoA(4-) <=> CoA + oxidized ferredoxin + pyruvate | intracellular | 1.2.7.-, 1.2.7.1 | APH_0065 or APH_0082 or APH_0393 or APH_1070 or APH_1257 or APH_1308 | -
MNXR3972_i: 2-oxoglutarate:ferredoxin oxidoreductase (decarboxylating) | 2 H(+) + CO(2) + 2 reduced ferredoxin + succinyl-CoA(5-) <=> CoA + 2 oxidized ferredoxin + 2-oxoglutarate | intracellular | 1.2.7.3 | APH_0065 or APH_0393 or APH_0863 or APH_1070 or APH_1198 | -
MNXR31728_i: Isocitrate:NAD+ oxidoreductase (decarboxylating) | NAD(+) + isocitrate(3-) <=> NADH(2-) + CO(2) + 2-oxoglutarate | intracellular | 1.1.1.286, 1.1.1.41 | APH_1166 | -
MNXR4383_i: ATP:oxaloacetate carboxy-lyase (transphosphorylating;phosphoenolpyruvate-forming) | CO(2) + ADP + phosphoenolpyruvate <=> ATP + oxaloacetate | intracellular | 4.1.1.49 | - | -
MNXR1298_i: acetyl-CoA:oxaloacetate C-acetyltransferase (thioester-hydrolysing) | H2O + acetyl-CoA(4-) + oxaloacetate <=> H(+) + CoA + citrate | intracellular | 2.3.3.1, 2.3.3.3, 4.1.3.7 | APH_1232 or MetaCyc_GHPM_1232_MONOMER | -
MNXR443_i: citrate hydro-lyase (cis-aconitate-forming) | H2O + cis-aconitate(3-) <=> citrate | intracellular | 4.2.1.3, 4.2.1.4 | APH_1117 or MetaCyc_GHPM_1117_MONOMER | -
MNXR389_i: acetyl-CoA:oxaloacetate C-acetyltransferase [(pro-S)-carboxymethyl-forming, ADP-phosphorylating] | CoA + citrate + ATP <=> acetyl-CoA(4-) + oxaloacetate + ADP + phosphate | intracellular | 2.3.3.8, 4.1.3.6 | APH_1232 | -
MNXR15075_i: acetyl-CoA:enzyme N6-(dihydrolipoyl)lysine S-acetyltransferase | dihydrolipoylprotein + acetyl-CoA(4-) <=> CoA + [Dihydrolipoyllysine-residue acetyltransferase] S-acetyldihydrolipoyllysine | intracellular | 2.3.1.12 | APH_1257 or APH_0065 or APH_0082 or APH_0393 or APH_1070 or APH_1308 | -
MNXR3464_i: (S)-malate:NAD+ oxidoreductase | H(+) + NADH(2-) + oxaloacetate <=> NAD(+) + (S)-malate | intracellular | 1.1.1.299, 1.1.1.37, 1.1.1.38 | APH_0629 or MetaCyc_GHPM_629_MONOMER | -
MNXR2338_i: (S)-malate hydro-lyase (fumarate-forming) | H2O + fumarate(2-) <=> (S)-malate | intracellular | 4.2.1.2 | APH_0247 or MetaCyc_GHPM_246_MONOMER | -
MNXR60456_i: enzyme N6-(dihydrolipoyl)lysine:NAD+ oxidoreductase | H(+) + NADH(2-) + Enzyme N6-(lipoyl)lysine <=> dihydrolipoylprotein + NAD(+) | intracellular | 1.8.1.4 | APH_0065 or APH_0393 or APH_1070 or APH_0863 or APH_1198 or APH_0082 or APH_1257 or APH_1308 | -
MNXR15076_i: succinyl-CoA:enzyme N6-(dihydrolipoyl)lysine S-succinyltransferase | dihydrolipoylprotein + succinyl-CoA(5-) <=> CoA + [Dihydrolipoyllysine-residue succinyltransferase] S-succinyldihydrolipoyllysine | intracellular | 2.3.1.61 | APH_1198 or APH_0065 or APH_0393 or APH_0863 or APH_1070 | -
MNXR35657_i: Isocitrate:NADP+ oxidoreductase | H(+) + oxalatosuccinate(3-) + NADPH <=> NADP(+) + isocitrate(3-) | intracellular | 1.1.1.42 | APH_1166 | -
MNXR30609_i: isocitrate hydro-lyase (cis-aconitate-forming) | H2O + cis-aconitate(3-) <=> isocitrate(3-) | intracellular | 4.2.1.3 | APH_1117 | -
MNXR4958_i: Succinate:CoA ligase (ADP-forming) | ADP + phosphate + succinyl-CoA(5-) <=> CoA + succinate(2-) + ATP | intracellular | 6.2.1.4, 6.2.1.5 | APH_1052 or APH_1053 | -
MNXR55927_i: Succinate:CoA ligase (GDP-forming) | H(+) + CoA + succinate(2-) + GTP <=> GDP(2-) + phosphate + succinyl-CoA(5-) | intracellular | 6.2.1.4 | APH_1052 or APH_1053 | -
MNXR59181_i: Succinate:CoA ligase (IDP-forming) | H(+) + phosphate + IDP + succinyl-CoA(5-) <=> CoA + succinate(2-) + ITP(3-) | intracellular | 6.2.1.4 | APH_1052 or APH_1053 | -
MNXR35686_i: Succinate:ubiquinone oxidoreductase | succinate(2-) + Ubiquinone <=> Ubiquinol + fumarate(2-) | intracellular | 1.3.5.1 | APH_0158 or APH_0159 or APH_0161 or APH_0162 or APH_0998 or APH_0999 | -

Genes: APH_0082, APH_1308, APH_0065, APH_0393, APH_1070, APH_1257, MetaCyc_GHPM_82_MONOMER, MetaCyc_GHPM_1308_MONOMER, APH_0863, APH_1198, APH_1052, APH_1053, APH_1166, APH_0247, MetaCyc_GHPM_246_MONOMER, APH_1117, MetaCyc_GHPM_1117_MONOMER, APH_1232, MetaCyc_GHPM_1232_MONOMER, APH_0629, MetaCyc_GHPM_629_MONOMER, APH_0158, APH_0159, APH_0161, APH_0162, APH_0998, APH_0999